One subsystem of AGORA2 Enterococcus faecium UAA722, a genome-scale metabolic model of Enterococcus faecium UAA722, version 2.01: 5 reactions and 5 genes.

- D-Glutamate ⇌ L-glutamate in the cytosol. glutamate racemase (EC 5.1.1.3), encoded by 1157460.3.1367.peg.
- 2-Oxoglutarate + L-alanine ⇌ L-glutamate + Pyruvate in the cytosol. L-Alanine Transaminase (EC 2.6.1.2), encoded by 1157460.3.1481.peg.
- ATP + L-glutamate + Ammonium → ADP + L-glutamine + H+ + phosphate in the cytosol. Glutamine Synthetase (EC 6.3.1.2), encoded by 1157460.3.2322_18.peg.
- L-glutamine + H2O → L-glutamate + Ammonium in the cytosol. glutaminase (EC 1.4.1.13, 1.4.7.1, 3.5.1.2, 3.5.1.38, 4.3.3.6, 6.3.4.2, 6.3.5.2, 6.3.5.4, 6.3.5.5), encoded by 1157460.3.1193.peg.
- L-glutamate + H2O + NADP+ ⇌ 2-Oxoglutarate + H+ + NADPH + Ammonium in the cytosol. glutamate dehydrogenase (NADP) (EC 1.4.1.4), encoded by 1157460.3.951_8.peg.

Genes: 1157460.3.1481.peg, 1157460.3.2322_18.peg, 1157460.3.951_8.peg, 1157460.3.1193.peg, 1157460.3.1367.peg

Subsystem: Glutamate metabolism